Path2Models BMID000000141494: genome-scale metabolic model of Geobacillus thermodenitrificans (strain NG80-2)
Generated automatically from KEGG and MetaCyc with the SuBliMinaL Toolbox for the Path2Models project (PMID 24180668). The file also holds 1990 placeholder transport steps without genes, one for each metabolite, which are not listed.

The model has 2091 reactions, 3915 metabolites and 1597 genes. Metabolites by compartment: intracellular 1941, extracellular 1941, biomass 33.
The model assigns no subsystems; reactions are grouped by the KEGG pathway of their KEGG reaction, so a group may be only a fragment of its pathway. Arrows are two-way because the pipeline did not curate directions.

Subsystems (reactions, genes):
- Reactions with no subsystem: 834, 580
- Purine metabolism: 85, 105
- Pyrimidine metabolism: 70, 78
- Porphyrin and chlorophyll metabolism: 60, 62
- Arginine and proline metabolism: 48, 88
- Glycolysis / Gluconeogenesis: 47, 102
- Cysteine and methionine metabolism: 47, 65
- Fatty acid biosynthesis: 44, 31
- Pyruvate metabolism: 42, 97
- Amino sugar and nucleotide sugar metabolism: 38, 58
- Glyoxylate and dicarboxylate metabolism: 35, 61
- Glycine, serine and threonine metabolism: 34, 64
- Carbon fixation pathways in prokaryotes: 33, 87
- Methane metabolism: 31, 66
- Butanoate metabolism: 31, 68
- Fatty acid degradation: 31, 45
- Phenylalanine, tyrosine and tryptophan biosynthesis: 31, 41
- Pentose phosphate pathway: 30, 54
- Valine, leucine and isoleucine degradation: 30, 51
- Alanine, aspartate and glutamate metabolism: 30, 64
- Folate biosynthesis: 29, 30
- One carbon pool by folate: 28, 22
- Tyrosine metabolism: 28, 21
- Tryptophan metabolism: 27, 36
- Citrate cycle (TCA cycle): 26, 54
- Galactose metabolism: 25, 21
- Fatty acid elongation: 25, 22
- Aminoacyl-tRNA biosynthesis: 25, 47
- Valine, leucine and isoleucine biosynthesis: 24, 32
- Starch and sucrose metabolism: 23, 31
- Propanoate metabolism: 23, 36
- Nitrogen metabolism: 22, 42
- Glycerophospholipid metabolism: 22, 26
- Phenylalanine metabolism: 21, 44
- Carbon fixation in photosynthetic organisms: 20, 36
- Fructose and mannose metabolism: 20, 28
- Lysine biosynthesis: 20, 35
- Pantothenate and CoA biosynthesis: 20, 38
- Histidine metabolism: 20, 38
- Nicotinate and nicotinamide metabolism: 19, 19
- Terpenoid backbone biosynthesis: 18, 24
- Ubiquinone and other terpenoid-quinone biosynthesis: 17, 19
- Glutathione metabolism: 15, 16
- Aminobenzoate degradation: 15, 15
- Sulfur metabolism: 15, 21
- Peptidoglycan biosynthesis: 15, 22
- Vitamin B6 metabolism: 15, 11
- Pentose and glucuronate interconversions: 14, 25
- Thiamine metabolism: 14, 18
- Inositol phosphate metabolism: 13, 14
- Benzoate degradation: 13, 40
- Riboflavin metabolism: 13, 19
- Biotin metabolism: 13, 13
- Selenocompound metabolism: 11, 15
- Lysine degradation: 10, 29
- Glycerolipid metabolism: 10, 22
- beta-Alanine metabolism: 10, 21
- Xylene degradation: 10, 18
- alpha-Linolenic acid metabolism: 9, 14
- Biosynthesis of unsaturated fatty acids: 8, 15
- Cyanoamino acid metabolism: 7, 12
- D-Glutamine and D-glutamate metabolism: 7, 27
- D-Arginine and D-ornithine metabolism: 6, 1
- Chloroalkane and chloroalkene degradation: 6, 7
- Steroid degradation: 6, 0
- Taurine and hypotaurine metabolism: 5, 14
- Geraniol degradation: 5, 6
- C5-Branched dibasic acid metabolism: 5, 13
- Tropane, piperidine and pyridine alkaloid biosynthesis: 5, 10
- Dioxin degradation: 5, 18
- Streptomycin biosynthesis: 5, 7
- Ascorbate and aldarate metabolism: 4, 9
- Glucosinolate biosynthesis: 4, 4
- Arachidonic acid metabolism: 4, 4
- Lipoic acid metabolism: 4, 4
- Phenylpropanoid biosynthesis: 4, 1
- Synthesis and degradation of ketone bodies: 3, 5
- Isoquinoline alkaloid biosynthesis: 3, 3
- Caprolactam degradation: 3, 5
- D-Alanine metabolism: 3, 6
- Butirosin and neomycin biosynthesis: 3, 8
- Polycyclic aromatic hydrocarbon degradation: 3, 2
- Naphthalene degradation: 3, 2
- Sesquiterpenoid and triterpenoid biosynthesis: 3, 2
- Novobiocin biosynthesis: 2, 4
- Retinol metabolism: 2, 1
- Toluene degradation: 2, 8
- Monoterpenoid biosynthesis: 2, 0
- Biosynthesis of siderophore group nonribosomal peptides: 1, 2
- Benzoxazinoid biosynthesis: 1, 3
- Tetracycline biosynthesis: 1, 6
- Aflatoxin biosynthesis: 1, 6
- Biosynthesis of type II polyketide products: 1, 1
- Zeatin biosynthesis: 1, 1
- Phosphonate and phosphinate metabolism: 1, 3
- Biosynthesis of ansamycins: 1, 1
- Limonene and pinene degradation: 1, 5
- Ethylbenzene degradation: 1, 2
- Bisphenol degradation: 1, 1
- Nitrotoluene degradation: 1, 2
- Insect hormone biosynthesis: 1, 0
- Styrene degradation: 1, 1
- Atrazine degradation: 1, 2
- Linoleic acid metabolism: 1, 1
- Penicillin and cephalosporin biosynthesis: 1, 1
- Lipopolysaccharide biosynthesis: 1, 1

Biomass reaction BIOMASS_REACTION: glycine + L-tyrosine zwitterion + L-aspartate(1-) + L-lysinium(1+) + L-threonine zwitterion + L-isoleucine zwitterion + L-leucine zwitterion + L-valine zwitterion + L-argininium(1+) + L-asparagine zwitterion + glutamate(1-) + L-glutamine zwitterion + L-proline + L-histidine zwitterion + L-alanine zwitterion + L-serine + L-cysteine zwitterion + L-methionine zwitterion + L-phenylalanine + L-tryptophan zwitterion + AMP + GMP(3-) + CMP + UMP(2-) + dAMP + dGMP(2-) + dCMP(2-) + dTMP + glycogen + ATP => ADP + phosphate + biomass